Nucleotide Metabolism in an organism or community that the file does not name
Subsystem of CL_bin_20_pep (JianfengLiu1/Biohydrogen_GEMs_iMeta), a genome-scale metabolic model of an organism or community that the file does not name. It holds 4 reactions.
The model file names no subsystems; reactions are grouped by the subsystem or pathway that their identifiers have in BiGG, VMH, KEGG or MetaCyc, so a group may be only a fragment of its pathway.

- CMP + H2O + H+ → Ammonium + UMP in the cytosol. CMP deaminase (EC 3.5.4.12), no gene assigned. MetaNetX MNXR96803.
- ATP + Ammonium + UTP → ADP + CTP + 2 H+ + Phosphate in the cytosol. CTP synthase  NH3 (EC 6.3.4.2), no gene assigned. Rhea http://identifiers.org/rhea/16597,http://identifiers.org/rhea/16598,http://identifiers.org/rhea/16599,http://identifiers.org/rhea/16600.
- (S)-Dihydroorotate + NAD+ → H+ + NADH + Orotate in the cytosol. Dihydoorotic acid dehydrogenase NAD, no gene assigned.
- DTTP + NAD+ ⇌ DTDP + H+ + NADP+ in the cytosol. NAD kinase dTTP, no gene assigned.